Dioxin degradation in Shewanella baltica (strain OS678)
Subsystem of Path2Models BMID000000142029, a genome-scale metabolic model of Shewanella baltica (strain OS678). It holds 2 reactions and 5 genes.
The model assigns no subsystems; reactions are grouped by the KEGG pathway of their KEGG reaction, so a group may be only a fragment of its pathway. Arrows are two-way because the pipeline did not curate directions.

- H(+) + NADH(2-) + acetyl-CoA(4-) ⇌ CoA + acetaldehyde + NAD(+) in the intracellular. acetaldehyde:NAD+ oxidoreductase (CoA-acetylating) (EC 1.2.1.10), encoded by adhE or MetaCyc_GJDB_274_MONOMER or MetaCyc_GJDB_1072_MONOMER or MetaCyc_GJDB_1095_MONOMER or MetaCyc_GJDB_1249_MONOMER.
- H(+) + (3E)-2-oxohex-3-enedioate ⇌ CO(2) + 2-Hydroxy-2,4-pentadienoate in the intracellular. 4-Oxalocrotonate carboxy-lyase (EC 4.1.1.77), no gene assigned.